Cell Envelope Biosynthesis in Xanthomonas massiliensis SN8
Subsystem of EMBL GEMs Xanthomonas massiliensis SN8, a genome-scale metabolic model of Xanthomonas massiliensis SN8. It holds 115 reactions and 44 genes.
The model file names no subsystems; reactions are grouped by the subsystem or pathway that their identifiers have in BiGG, VMH, KEGG or MetaCyc, so a group may be only a fragment of its pathway.

- Acetoacetyl-ACP + H+ + Nicotinamide adenine dinucleotide phosphate - reduced ⇌ (3R)-3-Hydroxyacyl-[acyl-carrier protein] + Nicotinamide adenine dinucleotide phosphate in the cytosol. 3-oxoacyl-[acyl-carrier-protein] reductase (n-C4:0) (EC 1.1.1.100), encoded by WP_066097877.1 or WP_066098174.1 or WP_066098183.1 or WP_066098418.1.
- (3R)-3-Hydroxyacyl-[acyl-carrier protein] → But-2-enoyl-[acyl-carrier protein] + H2O in the cytosol. 3-hydroxyacyl-[acyl-carrier-protein] dehydratase (n-C4:0) (EC 4.2.1.58), encoded by WP_066093602.1 or WP_066094748.1 or WP_066098288.1.
- But-2-enoyl-[acyl-carrier protein] + H+ + Nicotinamide adenine dinucleotide - reduced → Butyryl-ACP (n-C4:0ACP) + Nicotinamide adenine dinucleotide in the cytosol. Enoyl-[acyl-carrier-protein] reductase (NADH) (n-C4:0) (EC 2.3.1.-), encoded by WP_066097924.1.
- Butyryl-ACP (n-C4:0ACP) + H+ + Malonyl-[acyl-carrier protein] → 3-Oxohexanoyl-[acyl-carrier protein] + Acyl carrier protein + CO2 in the cytosol. 3-oxoacyl-[acyl-carrier-protein] synthase (n-C6:0) (EC 2.3.1.86), encoded by WP_066091764.1 or WP_066098274.1 or WP_078059752.1.
- 3-Oxohexanoyl-[acyl-carrier protein] + H+ + Nicotinamide adenine dinucleotide phosphate - reduced ⇌ (R)-3-Hydroxyhexanoyl-[acyl-carrier protein] + Nicotinamide adenine dinucleotide phosphate in the cytosol. 3-oxoacyl-[acyl-carrier-protein] reductase (n-C6:0) (EC 2.3.1.86), encoded by WP_066097877.1 or WP_066098174.1 or WP_066098183.1 or WP_066098418.1.
- (R)-3-Hydroxyhexanoyl-[acyl-carrier protein] → H2O + Trans-Hex-2-enoyl-[acyl-carrier protein] in the cytosol. 3-hydroxyacyl-[acyl-carrier-protein] dehydratase (n-C6:0) (EC 4.2.1.59), encoded by WP_066093602.1 or WP_066094748.1 or WP_066098288.1.
- H+ + Nicotinamide adenine dinucleotide - reduced + Trans-Hex-2-enoyl-[acyl-carrier protein] → Hexanoyl-ACP (n-C6:0ACP) + Nicotinamide adenine dinucleotide in the cytosol. Enoyl-[acyl-carrier-protein] reductase (NADH) (n-C6:0) (EC 2.3.1.-), encoded by WP_066097924.1.
- H+ + Hexanoyl-ACP (n-C6:0ACP) + Malonyl-[acyl-carrier protein] → 3-Oxooctanoyl-[acyl-carrier protein] + Acyl carrier protein + CO2 in the cytosol. 3-oxoacyl-[acyl-carrier-protein] synthase (n-C8:0) (EC 2.3.1.86), encoded by WP_066091764.1 or WP_066098274.1 or WP_078059752.1.
- 3-Oxooctanoyl-[acyl-carrier protein] + H+ + Nicotinamide adenine dinucleotide phosphate - reduced ⇌ (R)-3-Hydroxyoctanoyl-[acyl-carrier protein] + Nicotinamide adenine dinucleotide phosphate in the cytosol. 3-oxoacyl-[acyl-carrier-protein] reductase (n-C8:0) (EC 2.3.1.86), encoded by WP_066097877.1 or WP_066098174.1 or WP_066098183.1 or WP_066098418.1.
- (R)-3-Hydroxyoctanoyl-[acyl-carrier protein] → H2O + Trans-Oct-2-enoyl-[acyl-carrier protein] in the cytosol. 3-hydroxyacyl-[acyl-carrier-protein] dehydratase (n-C8:0) (EC 4.2.1.59), encoded by WP_066093602.1 or WP_066094748.1 or WP_066098288.1.
- H+ + Nicotinamide adenine dinucleotide - reduced + Trans-Oct-2-enoyl-[acyl-carrier protein] → Nicotinamide adenine dinucleotide + Octanoyl-ACP (n-C8:0ACP) in the cytosol. Enoyl-[acyl-carrier-protein] reductase (NADH) (n-C8:0) (EC 2.3.1.-), encoded by WP_066097924.1.
- H+ + Malonyl-[acyl-carrier protein] + Octanoyl-ACP (n-C8:0ACP) → 3-Oxodecanoyl-[acyl-carrier protein] + Acyl carrier protein + CO2 in the cytosol. 3-oxoacyl-[acyl-carrier-protein] synthase (n-C10:0) (EC 2.3.1.86), encoded by WP_066091764.1 or WP_066098274.1 or WP_078059752.1.
- 3-Oxodecanoyl-[acyl-carrier protein] + H+ + Nicotinamide adenine dinucleotide phosphate - reduced ⇌ (R)-3-Hydroxydecanoyl-[acyl-carrier protein] + Nicotinamide adenine dinucleotide phosphate in the cytosol. 3-oxoacyl-[acyl-carrier-protein] reductase (n-C10:0) (EC 2.3.1.86), encoded by WP_066097877.1 or WP_066098174.1 or WP_066098183.1 or WP_066098418.1.
- (R)-3-Hydroxydecanoyl-[acyl-carrier protein] → H2O + Trans-Dec-2-enoyl-[acyl-carrier protein] in the cytosol. 3-hydroxyacyl-[acyl-carrier-protein] dehydratase (n-C10:0) (EC 4.2.1.59), encoded by WP_066093602.1 or WP_066094748.1 or WP_066098288.1.
- H+ + Nicotinamide adenine dinucleotide - reduced + Trans-Dec-2-enoyl-[acyl-carrier protein] → Decanoyl-ACP (n-C10:0ACP) + Nicotinamide adenine dinucleotide in the cytosol. Enoyl-[acyl-carrier-protein] reductase (NADH) (n-C10:0) (EC 2.3.1.-), encoded by WP_066097924.1.
- Decanoyl-ACP (n-C10:0ACP) + H+ + Malonyl-[acyl-carrier protein] → 3-Oxododecanoyl-[acyl-carrier protein] + Acyl carrier protein + CO2 in the cytosol. 3-oxoacyl-[acyl-carrier-protein] synthase (n-C12:0) (EC 2.3.1.86), encoded by WP_066091764.1 or WP_066098274.1 or WP_078059752.1.
- 3-Oxododecanoyl-[acyl-carrier protein] + H+ + Nicotinamide adenine dinucleotide phosphate - reduced ⇌ (R)-3-Hydroxydodecanoyl-[acyl-carrier protein] + Nicotinamide adenine dinucleotide phosphate in the cytosol. 3-oxoacyl-[acyl-carrier-protein] reductase (n-C12:0) (EC 2.3.1.86), encoded by WP_066097877.1 or WP_066098174.1 or WP_066098183.1 or WP_066098418.1.
- (R)-3-Hydroxydodecanoyl-[acyl-carrier protein] → H2O + Trans-Dodec-2-enoyl-[acyl-carrier protein] in the cytosol. 3-hydroxyacyl-[acyl-carrier-protein] dehydratase (n-C12:0) (EC 4.2.1.59), encoded by WP_066093602.1 or WP_066094748.1 or WP_066098288.1.
- H+ + Nicotinamide adenine dinucleotide - reduced + Trans-Dodec-2-enoyl-[acyl-carrier protein] → Dodecanoyl-ACP (n-C12:0ACP) + Nicotinamide adenine dinucleotide in the cytosol. Enoyl-[acyl-carrier-protein] reductase (NADH) (n-C12:0) (EC 2.3.1.-), encoded by WP_066097924.1.
- Dodecanoyl-ACP (n-C12:0ACP) + H+ + Malonyl-[acyl-carrier protein] → 3-Oxotetradecanoyl-[acyl-carrier protein] + Acyl carrier protein + CO2 in the cytosol. 3-oxoacyl-[acyl-carrier-protein] synthase (n-C14:0) (EC 2.3.1.86), encoded by WP_066091764.1 or WP_066098274.1 or WP_078059752.1.
- 3-Oxotetradecanoyl-[acyl-carrier protein] + H+ + Nicotinamide adenine dinucleotide phosphate - reduced ⇌ (R)-3-Hydroxytetradecanoyl-[acyl-carrier protein] + Nicotinamide adenine dinucleotide phosphate in the cytosol. 3-oxoacyl-[acyl-carrier-protein] reductase (n-C14:0) (EC 2.3.1.86), encoded by WP_066097877.1 or WP_066098174.1 or WP_066098183.1 or WP_066098418.1.
- (R)-3-Hydroxytetradecanoyl-[acyl-carrier protein] → H2O + Trans-Tetradec-2-enoyl-[acyl-carrier protein] in the cytosol. 3-hydroxyacyl-[acyl-carrier-protein] dehydratase (n-C14:0) (EC 4.2.1.59), encoded by WP_066093602.1 or WP_066094748.1 or WP_066098288.1.
- H+ + Nicotinamide adenine dinucleotide - reduced + Trans-Tetradec-2-enoyl-[acyl-carrier protein] → Myristoyl-ACP (n-C14:0ACP) + Nicotinamide adenine dinucleotide in the cytosol. Enoyl-[acyl-carrier-protein] reductase (NADH) (n-C14:0) (EC 2.3.1.-), encoded by WP_066097924.1.
- H+ + Malonyl-[acyl-carrier protein] + Myristoyl-ACP (n-C14:0ACP) → 3-Oxohexadecanoyl-[acyl-carrier protein] + Acyl carrier protein + CO2 in the cytosol. 3-oxoacyl-[acyl-carrier-protein] synthase (n-C16:0) (EC 2.3.1.86), encoded by WP_066091764.1 or WP_066098274.1 or WP_078059752.1.
- 3-Oxohexadecanoyl-[acyl-carrier protein] + H+ + Nicotinamide adenine dinucleotide phosphate - reduced ⇌ R-3-hydroxypalmitoyl-[acyl-carrier protein] + Nicotinamide adenine dinucleotide phosphate in the cytosol. 3-oxoacyl-[acyl-carrier-protein] reductase (n-C16:0) (EC 2.3.1.86), encoded by WP_066097877.1 or WP_066098174.1 or WP_066098183.1 or WP_066098418.1.
- R-3-hydroxypalmitoyl-[acyl-carrier protein] → H2O + Trans-Hexadec-2-enoyl-[acyl-carrier protein] in the cytosol. 3-hydroxyacyl-[acyl-carrier-protein] dehydratase (n-C16:0) (EC 4.2.1.59), encoded by WP_066093602.1 or WP_066094748.1 or WP_066098288.1.
- H+ + Nicotinamide adenine dinucleotide - reduced + Trans-Hexadec-2-enoyl-[acyl-carrier protein] → Nicotinamide adenine dinucleotide + Palmitoyl-ACP (n-C16:0ACP) in the cytosol. Enoyl-[acyl-carrier-protein] reductase (NADH) (n-C16:0) (EC 1.3.1.9), encoded by WP_066097924.1.
- H+ + Malonyl-[acyl-carrier protein] + Palmitoyl-ACP (n-C16:0ACP) → 3-Oxooctadecanoyl-[acyl-carrier protein] + Acyl carrier protein + CO2 in the cytosol. 3-oxoacyl-[acyl-carrier-protein] synthase (n-C18:0) (EC 2.3.1.41), encoded by WP_066091764.1 or WP_066098274.1 or WP_078059752.1.
- 3-Oxooctadecanoyl-[acyl-carrier protein] + H+ + Nicotinamide adenine dinucleotide phosphate - reduced ⇌ (R)-3-Hydroxyoctadecanoyl-[acyl-carrier protein] + Nicotinamide adenine dinucleotide phosphate in the cytosol. 3-oxoacyl-[acyl-carrier-protein] reductase (n-C18:0) (EC 1.1.1.100), encoded by WP_066097877.1 or WP_066098174.1 or WP_066098183.1 or WP_066098418.1.
- (R)-3-Hydroxyoctadecanoyl-[acyl-carrier protein] → H2O + Trans-octadec-2-enoyl-[acyl-carrier protein] in the cytosol. 3-hydroxyacyl-[acyl-carrier-protein] dehydratase (n-C18:0) (EC 4.2.1.61), encoded by WP_066093602.1 or WP_066094748.1 or WP_066098288.1.
- H+ + Nicotinamide adenine dinucleotide - reduced + Trans-octadec-2-enoyl-[acyl-carrier protein] → Nicotinamide adenine dinucleotide + Octadecanoyl-ACP (n-C18:0ACP) in the cytosol. Enoyl-[acyl-carrier-protein] reductase (NADH) (n-C18:0) (EC 1.3.1.9), encoded by WP_066097924.1.
- H+ + Nicotinamide adenine dinucleotide phosphate - reduced + Trans-octadec-2-enoyl-[acyl-carrier protein] → Nicotinamide adenine dinucleotide phosphate + Octadecanoyl-ACP (n-C18:0ACP) in the cytosol. Enoyl-[acyl-carrier-protein] reductase (NADPH) (n-C18:0) (EC 1.3.1.10), encoded by WP_066097924.1.
- Acyl carrier protein + ATP + Tetradecanoate (n-C14:0) → AMP + Myristoyl-ACP (n-C14:0ACP) + Diphosphate in the cytosol. Acyl-[acyl-carrier-protein] synthetase (n-C14:0) (EC 6.2.1.20), encoded by WP_066092704.1.
- Acyl carrier protein + ATP + Tetradecenoate (n-C14:1) → AMP + Diphosphate + Cis-tetradec-7-enoyl-[acyl-carrier protein] (n-C14:1) in the cytosol. Acyl-[acyl-carrier-protein] synthetase  (n-C14:1) (EC 6.2.1.20), encoded by WP_066092704.1.
- H+ + Malonyl-[acyl-carrier protein] + Cis-tetradec-7-enoyl-[acyl-carrier protein] (n-C14:1) → 3-oxo-cis-palm-9-eoyl-[acyl-carrier protein] + Acyl carrier protein + CO2 in the cytosol. 3-oxoacyl-[acyl-carrier-protein] synthase (n-C16:1) (EC 2.3.1.41), encoded by WP_066091764.1 or WP_066098274.1 or WP_078059752.1.
- 3-oxo-cis-palm-9-eoyl-[acyl-carrier protein] + H+ + Nicotinamide adenine dinucleotide phosphate - reduced → (R)-3-hydroxy-cis-palm-9-eoyl-[acyl-carrier protein] + Nicotinamide adenine dinucleotide phosphate in the cytosol. 3-oxoacyl-[acyl-carrier-protein] reductase (n-C16:1) (EC 1.1.1.100), encoded by WP_066097877.1 or WP_066098174.1 or WP_066098183.1 or WP_066098418.1.
- (R)-3-hydroxy-cis-palm-9-eoyl-[acyl-carrier protein] → H2O + Trans-3-cis-9-palmitoleoyl-[acyl-carrier protein] in the cytosol. 3-hydroxyacyl-[acyl-carrier-protein] dehydratase (n-C16:1) (EC 4.2.1.61), encoded by WP_066093602.1 or WP_066094748.1 or WP_066098288.1.
- H+ + Nicotinamide adenine dinucleotide - reduced + Trans-3-cis-9-palmitoleoyl-[acyl-carrier protein] → Cis-hexadec-9-enoyl-[acyl-carrier protein] (n-C16:1) + Nicotinamide adenine dinucleotide in the cytosol. Enoyl-[acyl-carrier-protein] reductase (NADH) (n-C16:1) (EC 1.3.1.9), encoded by WP_066097924.1.
- H+ + Cis-hexadec-9-enoyl-[acyl-carrier protein] (n-C16:1) + Malonyl-[acyl-carrier protein] → 3-oxo-cis-vacc-11-enoyl-[acyl-carrier protein] + Acyl carrier protein + CO2 in the cytosol. 3-oxoacyl-[acyl-carrier-protein] synthase (n-C18:1) (EC 2.3.1.179), encoded by WP_066091764.1 or WP_066098274.1 or WP_078059752.1.
- 3-oxo-cis-vacc-11-enoyl-[acyl-carrier protein] + H+ + Nicotinamide adenine dinucleotide phosphate - reduced → (R)-3-hydroxy-cis-vacc-11-enoyl-[acyl-carrier protein] + Nicotinamide adenine dinucleotide phosphate in the cytosol. 3-oxoacyl-[acyl-carrier-protein] reductase (n-C18:1) (EC 1.1.1.100), encoded by WP_066097877.1 or WP_066098174.1 or WP_066098183.1 or WP_066098418.1.
- (R)-3-hydroxy-cis-vacc-11-enoyl-[acyl-carrier protein] → H2O + Trans-3-cis-11-vacceoyl-[acyl-carrier protein] in the cytosol. 3-hydroxyacyl-[acyl-carrier-protein] dehydratase (n-C18:1) (EC 4.2.1.61), encoded by WP_066093602.1 or WP_066094748.1 or WP_066098288.1.
- H+ + Nicotinamide adenine dinucleotide - reduced + Trans-3-cis-11-vacceoyl-[acyl-carrier protein] → Nicotinamide adenine dinucleotide + Cis-octadec-11-enoyl-[acyl-carrier protein] (n-C18:1) in the cytosol. Enoyl-[acyl-carrier-protein] reductase (NADH) (n-C18:1) (EC 1.3.1.9), encoded by WP_066097924.1.
- H+ + Nicotinamide adenine dinucleotide phosphate - reduced + Trans-3-cis-11-vacceoyl-[acyl-carrier protein] → Nicotinamide adenine dinucleotide phosphate + Cis-octadec-11-enoyl-[acyl-carrier protein] (n-C18:1) in the cytosol. Enoyl-[acyl-carrier-protein] reductase (NADPH) (n-C18:1) (EC 1.3.1.10), encoded by WP_066097924.1.
- Acyl carrier protein + ATP + Hexadecanoate (n-C16:0) → AMP + Palmitoyl-ACP (n-C16:0ACP) + Diphosphate in the cytosol. Acyl-[acyl-carrier-protein] synthetase  (n-C16:0) (EC 6.2.1.20), encoded by WP_066092704.1.
- Acyl carrier protein + ATP + Hexadecenoate (n-C16:1) → AMP + Cis-hexadec-9-enoyl-[acyl-carrier protein] (n-C16:1) + Diphosphate in the cytosol. Acyl-[acyl-carrier-protein] synthetase  (n-C16:1), encoded by WP_066092704.1.
- Acyl carrier protein + ATP + Octadecenoate (n-C18:1) → AMP + Cis-octadec-11-enoyl-[acyl-carrier protein] (n-C18:1) + Diphosphate in the cytosol. Acyl-[acyl-carrier-protein] synthetase  (n-C18:1), encoded by WP_066092704.1.
- Acyl carrier protein + ATP + Octadecanoate (n-C18:0) → AMP + Octadecanoyl-ACP (n-C18:0ACP) + Diphosphate in the cytosol. Acyl-[acyl-carrier-protein] synthetase  (n-C18:0) (EC 6.2.1.20), encoded by WP_066092704.1.
- Acyl carrier protein + ATP + Dodecanoate (n-C12:0) → AMP + Dodecanoyl-ACP (n-C12:0ACP) + Diphosphate in the cytosol. Acyl-[acyl-carrier-protein] synthetase  (n-C12:0) (EC 6.2.1.), encoded by WP_066092704.1.
- Acyl carrier protein + ATP + Decanoate (n-C10:0) → AMP + Decanoyl-ACP (n-C10:0ACP) + Diphosphate in the cytosol. Acyl-[acyl-carrier-protein] synthetase  (n-C10:0) (EC 6.2.1.20), encoded by WP_066092704.1.
- Acyl carrier protein + ATP + Octanoate (n-C8:0) → AMP + Octanoyl-ACP (n-C8:0ACP) + Diphosphate in the cytosol. Acyl-[acyl-carrier-protein] synthetase  (n-C8:0) (EC 6.2.1.), encoded by WP_066092704.1.
- H+ + Nicotinamide adenine dinucleotide phosphate - reduced + Trans-3-cis-9-palmitoleoyl-[acyl-carrier protein] → Cis-hexadec-9-enoyl-[acyl-carrier protein] (n-C16:1) + Nicotinamide adenine dinucleotide phosphate in the cytosol. Enoyl-[acyl-carrier-protein] reductase (NADPH) (n-C16:1) (EC 1.3.1.10), encoded by WP_066097924.1.
- H+ + Nicotinamide adenine dinucleotide phosphate - reduced + Trans-Hexadec-2-enoyl-[acyl-carrier protein] → Nicotinamide adenine dinucleotide phosphate + Palmitoyl-ACP (n-C16:0ACP) in the cytosol. Enoyl-[acyl-carrier-protein] reductase (NADPH) (n-C16:0) (EC 1.3.1.10), encoded by WP_066097924.1.
- H+ + Nicotinamide adenine dinucleotide phosphate - reduced + Trans-Tetradec-2-enoyl-[acyl-carrier protein] → Myristoyl-ACP (n-C14:0ACP) + Nicotinamide adenine dinucleotide phosphate in the cytosol. Enoyl-[acyl-carrier-protein] reductase (NADPH) (n-C14:0) (EC 2.3.1.86), encoded by WP_066097924.1.
- H+ + Nicotinamide adenine dinucleotide phosphate - reduced + Trans-Dodec-2-enoyl-[acyl-carrier protein] → Dodecanoyl-ACP (n-C12:0ACP) + Nicotinamide adenine dinucleotide phosphate in the cytosol. Enoyl-[acyl-carrier-protein] reductase (NADPH) (n-C12:0) (EC 2.3.1.86), encoded by WP_066097924.1.
- H+ + Nicotinamide adenine dinucleotide phosphate - reduced + Trans-Dec-2-enoyl-[acyl-carrier protein] → Decanoyl-ACP (n-C10:0ACP) + Nicotinamide adenine dinucleotide phosphate in the cytosol. Enoyl-[acyl-carrier-protein] reductase (NADPH) (n-C10:0) (EC 2.3.1.86), encoded by WP_066097924.1.
- Trans-Dec-2-enoyl-[acyl-carrier protein] ⇌ Cis-dec-3-enoyl-[acyl-carrier protein] (n-C10:1) in the cytosol. Trans-2-decenoyl-ACP isomerase, encoded by WP_066093602.1 or WP_066098288.1.
- Cis-dec-3-enoyl-[acyl-carrier protein] (n-C10:1) + H+ + Malonyl-[acyl-carrier protein] → 3-oxo-cis-dodec-5-enoyl-[acyl-carrier protein] + Acyl carrier protein + CO2 in the cytosol. 3-oxoacyl-[acyl-carrier-protein] synthase (n-C12:1) (EC 2.3.1.41), encoded by WP_066091764.1 or WP_066098274.1 or WP_078059752.1.
- 3-oxo-cis-dodec-5-enoyl-[acyl-carrier protein] + H+ + Nicotinamide adenine dinucleotide phosphate - reduced → (R)-3-hydroxy-cis-dodec-5-enoyl-[acyl-carrier protein] + Nicotinamide adenine dinucleotide phosphate in the cytosol. 3-oxoacyl-[acyl-carrier-protein] reductase (n-C12:1) (EC 1.1.1.100), encoded by WP_066097877.1 or WP_066098174.1 or WP_066098183.1 or WP_066098418.1.
- (R)-3-hydroxy-cis-dodec-5-enoyl-[acyl-carrier protein] → H2O + Trans-3-cis-5-dodecenoyl-[acyl-carrier protein] in the cytosol. 3-hydroxyacyl-[acyl-carrier-protein] dehydratase (n-C12:1) (EC 4.2.1.61), encoded by WP_066093602.1 or WP_066094748.1 or WP_066098288.1.
- H+ + Nicotinamide adenine dinucleotide - reduced + Trans-3-cis-5-dodecenoyl-[acyl-carrier protein] → Cis-dodec-5-enoyl-[acyl-carrier protein] (n-C12:1) + Nicotinamide adenine dinucleotide in the cytosol. Enoyl-[acyl-carrier-protein] reductase (NADH) (n-C12:1) (EC 1.3.1.9), encoded by WP_066097924.1.
- Cis-dodec-5-enoyl-[acyl-carrier protein] (n-C12:1) + H+ + Malonyl-[acyl-carrier protein] → 3-oxo-cis-myristol-7-eoyl-[acyl-carrier protein] + Acyl carrier protein + CO2 in the cytosol. 3-oxoacyl-[acyl-carrier-protein] synthase (n-C14:1) (EC 2.3.1.41), encoded by WP_066091764.1 or WP_066098274.1 or WP_078059752.1.
- 3-oxo-cis-myristol-7-eoyl-[acyl-carrier protein] + H+ + Nicotinamide adenine dinucleotide phosphate - reduced → (R)-3-hydroxy-cis-myristol-7-eoyl-[acyl-carrier protein] + Nicotinamide adenine dinucleotide phosphate in the cytosol. 3-oxoacyl-[acyl-carrier-protein] reductase (n-C14:1) (EC 1.1.1.100), encoded by WP_066097877.1 or WP_066098174.1 or WP_066098183.1 or WP_066098418.1.
- (R)-3-hydroxy-cis-myristol-7-eoyl-[acyl-carrier protein] → H2O + Trans-3-cis-7-myristoleoyl-[acyl-carrier protein] in the cytosol. 3-hydroxyacyl-[acyl-carrier-protein] dehydratase (n-C14:1) (EC 4.2.1.61), encoded by WP_066093602.1 or WP_066094748.1 or WP_066098288.1.
- H+ + Nicotinamide adenine dinucleotide - reduced + Trans-3-cis-7-myristoleoyl-[acyl-carrier protein] → Nicotinamide adenine dinucleotide + Cis-tetradec-7-enoyl-[acyl-carrier protein] (n-C14:1) in the cytosol. Enoyl-[acyl-carrier-protein] reductase (NADH) (n-C14:1) (EC 1.3.1.9), encoded by WP_066097924.1.
- H+ + Nicotinamide adenine dinucleotide phosphate - reduced + Trans-3-cis-7-myristoleoyl-[acyl-carrier protein] → Nicotinamide adenine dinucleotide phosphate + Cis-tetradec-7-enoyl-[acyl-carrier protein] (n-C14:1) in the cytosol. Enoyl-[acyl-carrier-protein] reductase (NADPH) (n-C14:1) (EC 1.3.1.10), encoded by WP_066097924.1.
- H+ + Nicotinamide adenine dinucleotide phosphate - reduced + Trans-3-cis-5-dodecenoyl-[acyl-carrier protein] → Cis-dodec-5-enoyl-[acyl-carrier protein] (n-C12:1) + Nicotinamide adenine dinucleotide phosphate in the cytosol. Enoyl-[acyl-carrier-protein] reductase (NADPH) (n-C12:1) (EC 1.3.1.10), encoded by WP_066097924.1.
- H+ + Nicotinamide adenine dinucleotide phosphate - reduced + Trans-Oct-2-enoyl-[acyl-carrier protein] → Nicotinamide adenine dinucleotide phosphate + Octanoyl-ACP (n-C8:0ACP) in the cytosol. Enoyl-[acyl-carrier-protein] reductase (NADPH) (n-C8:0) (EC 2.3.1.86), encoded by WP_066097924.1.
- H+ + Nicotinamide adenine dinucleotide phosphate - reduced + Trans-Hex-2-enoyl-[acyl-carrier protein] → Hexanoyl-ACP (n-C6:0ACP) + Nicotinamide adenine dinucleotide phosphate in the cytosol. Enoyl-[acyl-carrier-protein] reductase (NADPH) (n-C6:0) (EC 2.3.1.86), encoded by WP_066097924.1.
- But-2-enoyl-[acyl-carrier protein] + H+ + Nicotinamide adenine dinucleotide phosphate - reduced → Butyryl-ACP (n-C4:0ACP) + Nicotinamide adenine dinucleotide phosphate in the cytosol. Enoyl-[acyl-carrier-protein] reductase (NADPH) (n-C4:0) (EC 2.3.1.86), encoded by WP_066097924.1.
- 2 D-Alanine + ATP ⇌ ADP + D-Alanyl-D-alanine + H+ + Phosphate in the cytosol. D-alanine-D-alanine ligase (reversible) (EC 6.3.2.4), encoded by WP_066092971.1.
- D-Alanyl-D-alanine + ATP + UDP-N-acetylmuramoyl-L-alanyl-D-gamma-glutamyl-meso-2,6-diaminopimelate → ADP + H+ + Phosphate + UDP-N-acetylmuramoyl-L-alanyl-D-glutamyl-meso-2,6-diaminopimeloyl-D-alanyl-D-alanine in the cytosol. UDP-N-acetylmuramoyl-L-alanyl-D-glutamyl-meso-2,6-diaminopimeloyl-D-alanyl-D-alanine synthetase (EC 6.3.2.10), encoded by WP_066097981.1.
- Undecaprenyl phosphate + UDP-N-acetylmuramoyl-L-alanyl-D-glutamyl-meso-2,6-diaminopimeloyl-D-alanyl-D-alanine → Undecaprenyl-diphospho-N-acetylmuramoyl-L-alanyl-D-glutamyl-meso-2,6-diaminopimeloyl-D-alanyl-D-alanine + UMP in the cytosol. Phospho-N-acetylmuramoyl-pentapeptide-transferase (meso-2,6-diaminopimelate) (EC 2.7.8.13), encoded by WP_066098897.1.
- UDP-N-acetyl-D-glucosamine + Undecaprenyl-diphospho-N-acetylmuramoyl-L-alanyl-D-glutamyl-meso-2,6-diaminopimeloyl-D-alanyl-D-alanine → H+ + Undecaprenyl-diphospho-N-acetylmuramoyl-(N-acetylglucosamine)-L-ala-D-glu-meso-2,6-diaminopimeloyl-D-ala-D-ala + UDP in the cytosol. UDP-N-acetylglucosamine-N-acetylmuramyl-(pentapeptide)pyrophosphoryl-undecaprenol N-acetylglucosamine transferase (EC 2.4.1.227), encoded by WP_078059755.1.
- Ethanolamine → Acetaldehyde + Ammonium in the cytosol. Ethanolamine ammonia-lyase (EC 4.3.1.7), encoded by WP_066097383.1 and WP_078059722.1.
- ATP [cytosol] + Coenzyme A [cytosol] + Decanoate (n-C10:0) [periplasm] + H+ [periplasm] → AMP [cytosol] + Decanoyl-CoA (n-C10:0CoA) [cytosol] + H+ [cytosol] + Diphosphate [cytosol]. Fatty-acid-CoA ligase (decanoate transport via vectoral Co-A coupling), encoded by WP_066095523.1 or WP_066097275.1 or WP_066097592.1 or WP_066098297.1 or WP_078059483.1.
- Decanoyl-CoA (n-C10:0CoA) + H2O → Coenzyme A + Decanoate (n-C10:0) + H+ in the cytosol. Fatty-acid-CoA thioesterase (decanoate) (EC 3.1.2.2), encoded by WP_066097444.1.
- ATP [cytosol] + Coenzyme A [cytosol] + Dodecanoate (n-C12:0) [periplasm] + H+ [periplasm] → AMP [cytosol] + Dodecanoyl-CoA (n-C12:0CoA) [cytosol] + H+ [cytosol] + Diphosphate [cytosol]. Fatty-acid-CoA ligase (dodecanoate transport via vectoral Co-A coupling), encoded by WP_066095523.1 or WP_066097275.1 or WP_066097592.1 or WP_066098297.1 or WP_078059483.1.
- Dodecanoyl-CoA (n-C12:0CoA) + H2O → Coenzyme A + Dodecanoate (n-C12:0) + H+ in the cytosol. Fatty-acid-CoA thioesterase (dodecanoate) (EC 3.1.2.2), encoded by WP_066097444.1.
- ATP [cytosol] + Coenzyme A [cytosol] + H+ [periplasm] + Tetradecanoate (n-C14:0) [periplasm] → AMP [cytosol] + H+ [cytosol] + Diphosphate [cytosol] + Tetradecanoyl-CoA (n-C14:0CoA) [cytosol]. Fatty-acid-CoA ligase (tetradecanoate transport via vectoral Co-A coupling), encoded by WP_066095523.1 or WP_066097275.1 or WP_066097592.1 or WP_066098297.1 or WP_078059483.1.
- H2O + Tetradecanoyl-CoA (n-C14:0CoA) → Coenzyme A + H+ + Tetradecanoate (n-C14:0) in the cytosol. Fatty-acid-CoA thioesterase (tetradecanoate) (EC 3.1.2.2), encoded by WP_066093258.1 or WP_066097444.1.
- ATP [cytosol] + Coenzyme A [cytosol] + H+ [periplasm] + Tetradecenoate (n-C14:1) [periplasm] → AMP [cytosol] + H+ [cytosol] + Diphosphate [cytosol] + Tetradecenoyl-CoA (n-C14:1CoA) [cytosol]. Fatty-acid-CoA ligase (tetradecenoate transport via vectoral Co-A coupling), encoded by WP_066095523.1 or WP_066097275.1 or WP_066097592.1 or WP_066098297.1.
- H2O + Tetradecenoyl-CoA (n-C14:1CoA) → Coenzyme A + H+ + Tetradecenoate (n-C14:1) in the cytosol. Fatty-acid-CoA thioesterase (tetradecenoate), encoded by WP_066097444.1.
- ATP [cytosol] + Coenzyme A [cytosol] + H+ [periplasm] + Hexadecanoate (n-C16:0) [periplasm] → AMP [cytosol] + H+ [cytosol] + Palmitoyl-CoA (n-C16:0CoA) [cytosol] + Diphosphate [cytosol]. Fatty-acid-CoA ligase (hexadecanoate transport via vectoral Co-A coupling), encoded by WP_066095523.1 or WP_066097275.1 or WP_066097592.1 or WP_066098297.1 or WP_078059483.1.
- H2O + Palmitoyl-CoA (n-C16:0CoA) → Coenzyme A + H+ + Hexadecanoate (n-C16:0) in the cytosol. Fatty-acid-CoA thioesterase (hexadecanoate) (EC 3.1.2.22), encoded by WP_066093258.1 or WP_066097444.1.
- ATP [cytosol] + Coenzyme A [cytosol] + H+ [periplasm] + Hexadecenoate (n-C16:1) [periplasm] → AMP [cytosol] + H+ [cytosol] + Hexadecenoyl-CoA (n-C16:1CoA) [cytosol] + Diphosphate [cytosol]. Fatty-acid-CoA ligase (hexadecenoate transport via vectoral Co-A coupling), encoded by WP_066095523.1 or WP_066097275.1 or WP_066097592.1 or WP_066098297.1.
- H2O + Hexadecenoyl-CoA (n-C16:1CoA) → Coenzyme A + H+ + Hexadecenoate (n-C16:1) in the cytosol. Fatty-acid-CoA thioesterase (hexadecenoate), encoded by WP_066093258.1 or WP_066097444.1.
- ATP [cytosol] + Coenzyme A [cytosol] + H+ [periplasm] + Octadecanoate (n-C18:0) [periplasm] → AMP [cytosol] + H+ [cytosol] + Diphosphate [cytosol] + Stearoyl-CoA (n-C18:0CoA) [cytosol]. Fatty-acid-CoA ligase (octadecanoate transport via vectoral Co-A coupling), encoded by WP_066095523.1 or WP_066097275.1 or WP_066097592.1 or WP_066098297.1.
- H2O + Stearoyl-CoA (n-C18:0CoA) → Coenzyme A + H+ + Octadecanoate (n-C18:0) in the cytosol. Fatty-acid-CoA thioesterase (octadecanoate) (EC 3.1.2.2), encoded by WP_066097444.1.
- ATP [cytosol] + Coenzyme A [cytosol] + H+ [periplasm] + Octadecenoate (n-C18:1) [periplasm] → AMP [cytosol] + H+ [cytosol] + Octadecenoyl-CoA (n-C18:1CoA) [cytosol] + Diphosphate [cytosol]. Fatty-acid-CoA ligase (octadecenoate transport via vectoral Co-A coupling), encoded by WP_066095523.1 or WP_066097275.1 or WP_066097592.1 or WP_066098297.1.
- H2O + Octadecenoyl-CoA (n-C18:1CoA) → Coenzyme A + H+ + Octadecenoate (n-C18:1) in the cytosol. Fatty-acid-CoA thioesterase (octadecenoate), encoded by WP_066097444.1.
- ATP [cytosol] + Coenzyme A [cytosol] + H+ [periplasm] + Hexanoate (n-C6:0) [periplasm] → AMP [cytosol] + H+ [cytosol] + Hexanoyl-CoA (n-C6:0CoA) [cytosol] + Diphosphate [cytosol]. Fatty-acid-CoA ligase (hexanoate transport via vectoral Co-A coupling), encoded by WP_066095523.1 or WP_066097275.1 or WP_066097592.1 or WP_066098297.1 or WP_078059483.1.
- H2O + Hexanoyl-CoA (n-C6:0CoA) → Coenzyme A + H+ + Hexanoate (n-C6:0) in the cytosol. Fatty-acid-CoA thioesterase (hexanoate), encoded by WP_066097444.1.
- ATP [cytosol] + Coenzyme A [cytosol] + H+ [periplasm] + Octanoate (n-C8:0) [periplasm] → AMP [cytosol] + H+ [cytosol] + Octanoyl-CoA (n-C8:0CoA) [cytosol] + Diphosphate [cytosol]. Fatty-acid-CoA ligase (octanoate transport via vectoral Co-A coupling), encoded by WP_066095523.1 or WP_066097275.1 or WP_066097592.1 or WP_066098297.1 or WP_078059483.1.
- H2O + Octanoyl-CoA (n-C8:0CoA) → Coenzyme A + H+ + Octanoate (n-C8:0) in the cytosol. Fatty-acid-CoA thioesterase (octanoate), encoded by WP_066097444.1.
- Acetyl-CoA + D-Glucosamine 1-phosphate → N-Acetyl-D-glucosamine 1-phosphate + Coenzyme A + H+ in the cytosol. Glucosamine-1-phosphate N-acetyltransferase (EC 2.3.1.157), encoded by WP_066093509.1.
- N-Acetyl-D-glucosamine 1-phosphate + H+ + UTP → Diphosphate + UDP-N-acetyl-D-glucosamine in the cytosol. UDP-N-acetylglucosamine diphosphorylase (EC 2.7.7.23), encoded by WP_066093509.1.
- Phosphoenolpyruvate + UDP-N-acetyl-D-glucosamine → Phosphate + UDP-N-acetyl-3-O-(1-carboxyvinyl)-D-glucosamine in the cytosol. UDP-N-acetylglucosamine 1-carboxyvinyltransferase (EC 2.5.1.7), encoded by WP_066097283.1.
- H+ + Nicotinamide adenine dinucleotide phosphate - reduced + UDP-N-acetyl-3-O-(1-carboxyvinyl)-D-glucosamine → Nicotinamide adenine dinucleotide phosphate + UDP-N-acetylmuramate in the cytosol. UDP-N-acetylenolpyruvoylglucosamine reductase (EC 1.3.1.98), encoded by WP_066095756.1.
- L-Alanine + ATP + UDP-N-acetylmuramate → ADP + H+ + Phosphate + UDP-N-acetylmuramoyl-L-alanine in the cytosol. UDP-N-acetylmuramoyl-L-alanine synthetase (EC 6.3.2.8), encoded by WP_066097975.1.
- ATP + D-Glutamate + UDP-N-acetylmuramoyl-L-alanine → ADP + H+ + Phosphate + UDP-N-acetylmuramoyl-L-alanyl-D-glutamate in the cytosol. UDP-N-acetylmuramoyl-L-alanyl-D-glutamate synthetase (EC 6.3.2.9), encoded by WP_066096739.1.
- Meso-2,6-Diaminoheptanedioate + ATP + UDP-N-acetylmuramoyl-L-alanyl-D-glutamate → ADP + H+ + Phosphate + UDP-N-acetylmuramoyl-L-alanyl-D-gamma-glutamyl-meso-2,6-diaminopimelate in the cytosol. UDP-N-acetylmuramoyl-L-alanyl-D-glutamyl-meso-2,6-diaminopimelate synthetase (EC 6.3.2.13), encoded by WP_066097983.1.
- D-Glucose 1-phosphate + H+ + UTP → Diphosphate + UDPglucose in the cytosol. UTP-glucose-1-phosphate uridylyltransferase (irreversible) (EC 2.7.7.9), encoded by WP_066096075.1.
- H2O + 2 Nicotinamide adenine dinucleotide + UDPglucose → 3 H+ + 2 Nicotinamide adenine dinucleotide - reduced + UDP-D-glucuronate in the cytosol. UDPglucose 6-dehydrogenase (EC 1.1.1.22), encoded by WP_066096362.1.
- D-Fructose 6-phosphate + L-Glutamine → D-Glucosamine 6-phosphate + L-Glutamate in the cytosol. Glutamine-fructose-6-phosphate transaminase (EC 2.6.1.16), encoded by WP_066093549.1 or WP_066093938.1.
- D-Glucosamine 1-phosphate ⇌ D-Glucosamine 6-phosphate in the cytosol. Phosphoglucosamine mutase (EC 5.4.2.10), encoded by WP_066096694.1.
- D-Glutamate ⇌ L-Glutamate in the cytosol. Glutamate racemase (EC 5.1.1.3), no gene assigned.
- H2O + 1D-myo-Inositol 1-phosphate → Myo-Inositol + Phosphate in the cytosol. Myo-inositol 1-phosphatase (EC 3.1.3.25), encoded by WP_066096340.1.
- H2O + 0.02 Phosphatidylglycerol (Ecoli) → H+ + 0.36 Hexadecanoate (n-C16:0) + 0.07 Hexadecenoate (n-C16:1) + 0.5 Octadecenoate (n-C18:1) + 0.02 Tetradecanoate (n-C14:0) + 0.05 Tetradecenoate (n-C14:1) + 0.02 Acyl-glycerophosphoglycerol (E.coli) in the cytosol. Phospholipase A (phosphatidylglycerol), encoded by WP_078059673.1.
- H2O + 0.02 Acyl-glycerophosphoglycerol (E.coli) → Glycerophosphoglycerol + H+ + 0.36 Hexadecanoate (n-C16:0) + 0.07 Hexadecenoate (n-C16:1) + 0.5 Octadecenoate (n-C18:1) + 0.02 Tetradecanoate (n-C14:0) + 0.05 Tetradecenoate (n-C14:1) in the cytosol. Lysophospholipase L (acyl-glycerophosphoglycerol), no gene assigned.
- DTDP-4-dehydro-6-deoxy-L-mannose + H+ + Nicotinamide adenine dinucleotide phosphate - reduced → DTDP-L-rhamnose + Nicotinamide adenine dinucleotide phosphate in the cytosol. DTDP-4-dehydrorhamnose reductase (EC 1.1.1.133), encoded by WP_066093692.1.
- H2O + Undecaprenyl diphosphate → H+ + Phosphate + Undecaprenyl phosphate in the cytosol. Undecaprenyl-diphosphatase, encoded by WP_066092031.1 or WP_066097547.1.
- ATP + 0.02 1,2-Diacylglycerol (E.coli) → ADP + H+ + 0.02 Phosphatidate (E.coli) in the cytosol. Diacylglycerol kinase, encoded by WP_066097795.1.
- H2O + 0.02 Phosphatidate (E.coli) → Phosphate + 0.02 1,2-Diacylglycerol (E.coli) in the cytosol. Phosphatidate phosphatase, no gene assigned.
- GDP-D-mannose + H2O → GMP + 2 H+ + D-Mannose 1-phosphate in the cytosol. GDP-mannose phyrophosphatase (EC 3.6.1.21), no gene assigned.
- GDP + H+ + D-Mannose 1-phosphate → GDP-D-mannose + Phosphate in the cytosol. Mannose-1-phosphate guanylyltransferase (GDP) (EC 2.7.7.22), encoded by WP_066093695.1 or WP_066096834.1.

Genes: WP_066093602.1, WP_066094748.1, WP_066098288.1, WP_066097877.1, WP_066098174.1, WP_066098183.1, WP_066098418.1, WP_066091764.1, WP_066098274.1, WP_078059752.1, WP_066092704.1, WP_066092971.1, WP_066097795.1, WP_066097924.1, WP_066097383.1, WP_078059722.1, WP_066097444.1, WP_066093258.1, WP_066095523.1, WP_066097275.1, WP_066097592.1, WP_066098297.1, WP_078059483.1, WP_066093509.1, WP_066096075.1, WP_066093549.1, WP_066093938.1, WP_066093695.1, WP_066096834.1, WP_066096340.1, WP_066098897.1, WP_066096694.1, WP_078059673.1, WP_066093692.1, WP_066097983.1, WP_066097283.1, WP_078059755.1, WP_066096739.1, WP_066097975.1, WP_066095756.1, WP_066092031.1, WP_066097547.1, WP_066096362.1, WP_066097981.1